Folate biosynthesis in an organism or community that the file does not name
Subsystem of bin27.mdl (vicru93/Community-scale-metabolic-modelling-in-AD), a genome-scale metabolic model of an organism or community that the file does not name. It holds 11 reactions and 13 genes.
The model file names no subsystems; reactions are grouped by the subsystem or pathway that their identifiers have in BiGG, VMH, KEGG or MetaCyc, so a group may be only a fragment of its pathway.

1. GTP 8,9-hydrolase, EC 3.5.4.16
   H2O + GTP -> Formamidopyrimidine nucleoside triphosphate  (cytosol)
   Genes: bin27.fa_assembly.RAST.CDS.1984
   KEGG R00428; MetaNetX MNXR138935

2. formamidopyrimidine nucleoside triphosphate amidohydrolase, EC 3.5.4.16
   H2O + Formamidopyrimidine nucleoside triphosphate <-> Formate + H+ + 2,5-Diaminopyrimidine nucleoside triphosphate  (cytosol)
   Genes: bin27.fa_assembly.RAST.CDS.1984
   KEGG R05046; MetaNetX MNXR138945

3. 2,5-Diaminopyrimidine nucleoside triphosphate mutase, EC 3.5.4.16
   2,5-Diaminopyrimidine nucleoside triphosphate <-> 2,5-Diamino-6-(5'-triphosphoryl-3',4'-trihydroxy-2'-oxopentyl)- amino-4-oxopyrimidine  (cytosol)
   Genes: bin27.fa_assembly.RAST.CDS.1984
   KEGG R05048; MetaNetX MNXR105383

4. 2-Amino-4-hydroxy-6-(erythro-1,2,3-trihydroxypropyl) dihydropteridine triphosphate hydrolase, EC 3.5.4.16
   2,5-Diamino-6-(5'-triphosphoryl-3',4'-trihydroxy-2'-oxopentyl)- amino-4-oxopyrimidine -> H2O + 7,8-Dihydroneopterin 3'-triphosphate  (cytosol)
   Genes: bin27.fa_assembly.RAST.CDS.1984 or bin27.fa_assembly.RAST.CDS.370
   KEGG R04639; MetaNetX MNXR105370

5. 2-Amino-4-hydroxy-6-(erythro-1,2,3-trihydroxypropyl) dihydropteridine triphosphate phosphohydrolase (alkaline optimum), EC 3.1.3.1
   3 H2O + 7,8-Dihydroneopterin 3'-triphosphate -> 3 Phosphate + 3 H+ + Dihydroneopterin  (cytosol)
   Genes: (bin27.fa_assembly.RAST.CDS.1336 and bin27.fa_assembly.RAST.CDS.1336_mRNA) or (bin27.fa_assembly.RAST.CDS.1031 and bin27.fa_assembly.RAST.CDS.1031_mRNA)
   KEGG R04620; MetaNetX MNXR139295

6. 2-amino-4-hydroxy-6-(D-erythro-1,2,3-trihydroxypropyl)-7,8-dihydropteridine glycolaldehyde-lyase, EC 4.1.2.25
   Dihydroneopterin <-> Glycolaldehyde + 6-hydroxymethyl dihydropterin  (cytosol)
   Genes: bin27.fa_assembly.RAST.CDS.1033_mRNA and bin27.fa_assembly.RAST.CDS.1033
   Rhea 10543, 10541; KEGG R03504; MetaNetX MNXR125603

7. ATP:2-amino-4-hydroxy-6-hydroxymethyl-7,8-dihydropteridine 6'-pyrophosphotransferase, EC 2.7.6.3
   ATP + 6-hydroxymethyl dihydropterin -> AMP + H+ + 2-Amino-4-hydroxy-6-hydroxymethyl-7-8-dihydropteridinediphosphate  (cytosol)
   Genes: bin27.fa_assembly.RAST.CDS.1034_mRNA and bin27.fa_assembly.RAST.CDS.1034
   Rhea 11413, 11415; KEGG R03503; MetaNetX MNXR100694, MNXR141999

8. 2-amino-4-hydroxy-6-hydroxymethyl-7,8-dihydropteridine-diphosphate:4-aminobenzoate 2-amino-4-hydroxydihydropteridine-6-methenyltransferase, EC 2.5.1.15
   ABEE + 2-Amino-4-hydroxy-6-hydroxymethyl-7-8-dihydropteridinediphosphate -> PPi + H+ + Dihydropteroate  (cytosol)
   Genes: (bin27.fa_assembly.RAST.CDS.1032_mRNA and bin27.fa_assembly.RAST.CDS.1032) or (bin27.fa_assembly.RAST.CDS.1034_mRNA and bin27.fa_assembly.RAST.CDS.1034)
   Rhea 19950, 19952; KEGG R03067; MetaNetX MNXR138353, MNXR140085

9. 2-amino-4-hydroxy-6-hydroxymethyl-7,8-dihydropteridine:4-aminobenzoate 2-amino-4-hydroxydihydropteridine-6-methenyltransferase, EC 2.5.1.15
   ABEE + 6-hydroxymethyl dihydropterin <-> H2O + Dihydropteroate  (cytosol)
   Genes: (bin27.fa_assembly.RAST.CDS.1032_mRNA and bin27.fa_assembly.RAST.CDS.1032) or (bin27.fa_assembly.RAST.CDS.1034_mRNA and bin27.fa_assembly.RAST.CDS.1034)
   Rhea 30890; KEGG R03066; MetaNetX MNXR140386, MNXR139168

10. 7,8-dihydropteroate:L-glutamate ligase (ADP-forming), EC 6.3.2.17, 6.3.2.12
   ATP + L-Glutamate + Dihydropteroate -> ADP + Phosphate + H+ + Dihydrofolate  (cytosol)
   Genes: bin27.fa_assembly.RAST.CDS.955
   Rhea 23587, 23585; KEGG R02237; MetaNetX MNXR138234, MNXR140043

11. Tetrahydrofolate:L-glutamate gamma-ligase (ADP-forming), EC 6.3.2.17
   ATP + L-Glutamate + Tetrahydrofolate -> ADP + Phosphate + H+ + THF-L-glutamate  (cytosol)
   Genes: bin27.fa_assembly.RAST.CDS.955
   KEGG R00942; MetaNetX MNXR139015